Transport, Outer Membrane in an organism or community that the file does not name
Subsystem of iECH74115_1262 (pascalaldo/bigg_models_data), a genome-scale metabolic model of an organism or community that the file does not name. It holds 46 reactions and 23 genes.

1. 1,4-alpha-D-glucan transport via diffusion (extracellular to periplasm) irreversible, EC 2.4.1.161
   1,4-alpha-D-glucan [extracellular space] → 1,4-alpha-D-glucan [periplasm]
   Genes: ECH74115_5517

2. N-acetylneuraminate transport via diffusion (extracellular to periplasm)
   N-Acetylneuraminate [extracellular space] ⇌ N-Acetylneuraminate [periplasm]
   Genes: ECH74115_5815 or ECH74115_1090 or ECH74115_3353

3. adenosine transport via diffusion (extracellular to periplasm)
   Adenosine [extracellular space] ⇌ Adenosine [periplasm]
   Genes: ECH74115_0493

4. Adenosylcobalimin transport via ton system (extermal)
   Adenosylcobalamin [extracellular space] + H+ [periplasm] → H+ [cytosol] + Adenosylcobalamin [periplasm]
   Genes: ECH74115_5430 and (ECH74115_1739 and ECH74115_4316 and ECH74115_4317)

5. aerobactin secretion (to extracellular)
   H+ [periplasm] + aerobactin minus Fe3 [periplasm] → aerobactin minus Fe3 [extracellular space] + H+ [cytosol]

6. aerobactin transport via ton system (extracellular)
   H+ [periplasm] + Aerobactin [extracellular space] → Aerobactin [periplasm] + H+ [cytosol]

7. Cobinamide transport via ton system (extermal)
   H+ [periplasm] + Cobinamide [extracellular space] → H+ [cytosol] + Cobinamide [periplasm]
   Genes: ECH74115_5430 and (ECH74115_1739 and ECH74115_4316 and ECH74115_4317)

8. Cob(1)alamin transport via ton system (extermal)
   Cob(I)alamin [extracellular space] + H+ [periplasm] → Cob(I)alamin [periplasm] + H+ [cytosol]
   Genes: ECH74115_5430 and (ECH74115_1739 and ECH74115_4316 and ECH74115_4317)

9. Chloramphenicol transport via TolC system
   H+ [periplasm] + Chloramphenicol [periplasm] → Chloramphenicol [extracellular space] + H+ [cytosol]
   Genes: ECH74115_0553 and ECH74115_3691 and ECH74115_4349

10. Coprogen transport via ton system (extracellular)
   H+ [periplasm] + coprogen [extracellular space] → coprogen [periplasm] + H+ [cytosol]
   Genes: ECH74115_1481 and (ECH74115_1739 and ECH74115_4316 and ECH74115_4317)

11. copper transport out via proton antiport
   H+ [extracellular space] + Cu+ [cytosol] → Cu+ [extracellular space] + H+ [cytosol]
   Genes: ECH74115_0653 and ECH74115_0654 and ECH74115_0655 and ECH74115_0656

12. deoxyadenosine transport via diffusion (extracellular to periplasm)
   Deoxyadenosine [extracellular space] ⇌ Deoxyadenosine [periplasm]
   Genes: ECH74115_0493

13. deoxycytidine transport via diffusion (extracellular to periplasm)
   Deoxycytidine [extracellular space] ⇌ Deoxycytidine [periplasm]
   Genes: ECH74115_0493

14. Fatty acid (dodecanoate) transport via facilitated irreversible diffusion (extracellular to periplasm)
   Dodecanoate (n-C12:0) [extracellular space] → Dodecanoate (n-C12:0) [periplasm]
   Genes: ECH74115_3487

15. Doxorubicin transport via TolC system
   doxorubicin [periplasm] + H+ [periplasm] → doxorubicin [extracellular space] + H+ [cytosol]
   Genes: ECH74115_0553 and ECH74115_3691 and ECH74115_4349

16. deoxyuridine transport via diffusion (extracellular to periplasm)
   Deoxyuridine [extracellular space] ⇌ Deoxyuridine [periplasm]
   Genes: ECH74115_0493

17. ferric 2,3-dihydroxybenzoylserine transport via ton system (extracellular)
   ferric 2,3-dihydroxybenzoylserine [extracellular space] + H+ [periplasm] → ferric 2,3-dihydroxybenzoylserine [periplasm] + H+ [cytosol]
   Genes: (ECH74115_0954 and (ECH74115_1739 and ECH74115_4316 and ECH74115_4317)) or (ECH74115_3290 and (ECH74115_1739 and ECH74115_4316 and ECH74115_4317))

18. Fe(III)hydroxamine transport via ton system (extracellular)
   H+ [periplasm] + Fe(III)hydroxamate [extracellular space] → Fe(III)hydroxamate [periplasm] + H+ [cytosol]
   Genes: ECH74115_0160 and (ECH74115_1739 and ECH74115_4316 and ECH74115_4317)

19. ferrichrome transport via ton system (extracellular)
   Ferrichrome [extracellular space] + H+ [periplasm] → Ferrichrome [periplasm] + H+ [cytosol]
   Genes: ECH74115_0160 and (ECH74115_1739 and ECH74115_4316 and ECH74115_4317)

20. Fe-enterobactin transport via ton system (extracellular)
   H+ [periplasm] + Fe-enterobactin [extracellular space] → H+ [cytosol] + Fe-enterobactin [periplasm]
   Genes: ECH74115_0667 and (ECH74115_1739 and ECH74115_4316 and ECH74115_4317)

21. ferroxamine transport via ton system (extracellular)
   ferroxamine [extracellular space] + H+ [periplasm] → ferroxamine [periplasm] + H+ [cytosol]
   Genes: ECH74115_0160 and (ECH74115_1739 and ECH74115_4316 and ECH74115_4317)

22. Fusidic acid transport via TolC system
   H+ [periplasm] + fusidic acid [periplasm] → H+ [cytosol] + fusidic acid [extracellular space]
   Genes: ECH74115_0553 and ECH74115_3691 and ECH74115_4349

23. D-glucose transport via diffusion (extracellular to periplasm) irreversible
   D-Glucose [extracellular space] → D-Glucose [periplasm]
   Genes: ECH74115_5517

24. Guanine transport via diffusion (extracellular to periplasm)
   Guanine [extracellular space] ⇌ Guanine [periplasm]
   Genes: ECH74115_0493

25. Hexadecanoate transport via facilitated irreversible diffusion (extracellular to periplasm)
   Hexadecanoate (n-C16:0) [extracellular space] → Hexadecanoate (n-C16:0) [periplasm]
   Genes: ECH74115_3487

26. Hexadecenoate transport via facilitated irreversible diffusion (extracellular to periplasm)
   Hexadecenoate (n-C16:1) [extracellular space] → Hexadecenoate (n-C16:1) [periplasm]
   Genes: ECH74115_3487

27. inosine transport via diffusion (extracellular to periplasm)
   Inosine [extracellular space] ⇌ Inosine [periplasm]
   Genes: ECH74115_0493

28. maltohexaose transport via diffusion (extracellular to periplasm) irreversible
   Maltohexaose [extracellular space] → Maltohexaose [periplasm]
   Genes: ECH74115_5517

29. maltopentaoseMaltotriose transport via diffusion (extracellular to periplasm) irreversible
   Maltopentaose [extracellular space] → Maltopentaose [periplasm]
   Genes: ECH74115_5517

30. Maltotriose transport via diffusion (extracellular to periplasm) irreversible
   Maltotriose [extracellular space] → Maltotriose [periplasm]
   Genes: ECH74115_5517

31. maltotetraoseMaltotriose transport via diffusion (extracellular to periplasm) irreversible
   Maltotetraose [extracellular space] → Maltotetraose [periplasm]
   Genes: ECH74115_5517

32. maltoseMaltotriose transport via diffusion (extracellular to periplasm) irreversible
   Maltose [extracellular space] → Maltose [periplasm]
   Genes: ECH74115_5517

33. Minocycline transport via TolC system
   minocycline [periplasm] + H+ [periplasm] → H+ [cytosol] + minocycline [extracellular space]
   Genes: ECH74115_0553 and ECH74115_3691 and ECH74115_4349

34. myo-inositol phosphate transport via diffusion (extracellular to periplasm)
   myo-Inositol hexakisphosphate [extracellular space] → myo-Inositol hexakisphosphate [periplasm]

35. Octadecanoate transport via facilitated irreversible diffusion (extracellular to periplasm)
   octadecanoate (n-C18:0) [extracellular space] → octadecanoate (n-C18:0) [periplasm]
   Genes: ECH74115_3487

36. Octadecenoate (n-C18:1) transport via facilitated irreversible diffusion (extracellular to periplasm)
   octadecenoate (n-C18:1) [extracellular space] → octadecenoate (n-C18:1) [periplasm]
   Genes: ECH74115_3487

37. protoheme transport irreversible out via diffusion (periplasm to extracellular)
   Protoheme [periplasm] → Protoheme [extracellular space]

38. Tetradecanoate transport via facilitated irreversible diffusion (extracellular to periplasm)
   tetradecanoate (n-C14:0) [extracellular space] → tetradecanoate (n-C14:0) [periplasm]
   Genes: ECH74115_3487

39. Tetradecenoate transport via facilitated irreversible diffusion (extracellular to periplasm)
   tetradecenoate (n-C14:1) [extracellular space] → tetradecenoate (n-C14:1) [periplasm]
   Genes: ECH74115_3487

40. Tetracycline transport via TolC system
   H+ [periplasm] + tetracycline [periplasm] → tetracycline [extracellular space] + H+ [cytosol]
   Genes: ECH74115_0553 and ECH74115_3691 and ECH74115_4349

41. uridine transport via diffusion (extracellular to periplasm)
   Uridine [extracellular space] ⇌ Uridine [periplasm]
   Genes: ECH74115_0493

42. 4-hydroxyphenylacetate transport via diffusion (extracellular to periplasm)
   4-Hydroxyphenylacetate [extracellular space] ⇌ 4-Hydroxyphenylacetate [periplasm]
   Genes: ECH74115_0286 or ECH74115_1090 or ECH74115_3353

43. Novobiocin transport via diffusion (extracellular to periplasm)
   novobiocin [extracellular space] ⇌ novobiocin [periplasm]
   Genes: none (spontaneous)

44. Novobiocin transport via TolC system
   H+ [periplasm] + novobiocin [periplasm] → H+ [cytosol] + novobiocin [extracellular space]
   Genes: ECH74115_0553 and ECH74115_3691 and ECH74115_4349

45. Rifampin transport via diffusion (extracellular to periplasm)
   rifampin [extracellular space] ⇌ rifampin [periplasm]
   Genes: none (spontaneous)

46. Rifampin transport via TolC system
   H+ [periplasm] + rifampin [periplasm] → rifampin [extracellular space] + H+ [cytosol]
   Genes: ECH74115_0553 and ECH74115_3691 and ECH74115_4349